Glycine, serine, alanine, and threonine metabolism in Enterococcus faecalis B1696
Subsystem of AGORA2 Enterococcus faecalis B1696, a genome-scale metabolic model of Enterococcus faecalis B1696, version 2.01. It holds 10 reactions and 8 genes.

1. aspartate kinase, irreversible
   L-aspartate + ATP -> 4-Phospho-L-aspartate + ADP  (cytosol)
   Genes: 1157349.3.355.peg

2. aspartate-semialdehyde dehydrogenase, EC 1.2.1.11
   L-Aspartate 4-semialdehyde + NADP+ + phosphate <-> 4-Phospho-L-aspartate + H+ + NADPH  (cytosol)
   Genes: 1157349.3.1130_2.peg

3. glycine cleavage complex, EC 2.1.2.10
   S-Aminomethyldihydrolipoylprotein + 5,6,7,8-Tetrahydrofolate -> Dihydrolipolprotein + 5,10-Methylenetetrahydrofolate + Ammonium  (cytosol)
   Genes: S9G_RS15665 and unknown gene

4. glycine-cleavage complex, EC 1.8.1.4
   Dihydrolipolprotein + NAD+ -> H+ + Lipoylprotein + NADH  (cytosol)
   Genes: (unknown gene and S9G_RS15665) or (unknown gene and S9G_RS15665 and unknown gene)

5. Glycine Hydroxymethyltransferase, Reversible, EC 2.1.2.1
   L-serine + 5,6,7,8-Tetrahydrofolate <-> Glycine + H2O + 5,10-Methylenetetrahydrofolate  (cytosol)
   Genes: 1157349.3.2275.peg

6. homoserine dehydrogenase (NADH), EC 1.1.1.3
   L-homoserine + NAD+ <-> L-Aspartate 4-semialdehyde + H+ + NADH  (cytosol)
   Genes: 1157349.3.2186.peg

7. homoserine dehydrogenase (NADPH), EC 1.1.1.3
   L-homoserine + NADP+ <-> L-Aspartate 4-semialdehyde + H+ + NADPH  (cytosol)
   Genes: 1157349.3.2186.peg

8. homoserine kinase, EC 2.7.1.39
   ATP + L-homoserine -> ADP + H+ + O-phosphonato-L-homoserine(2-)  (cytosol)
   Genes: 1157349.3.2184_6.peg

9. Threonine Synthase, EC 4.2.3.1
   H2O + O-phosphonato-L-homoserine(2-) -> phosphate + L-threonine  (cytosol)
   Genes: 1157349.3.2185.peg

10. serine-pyruvate aminotransferase, EC 2.6.1.51
   Pyruvate + L-serine <-> L-alanine + 3-hydroxypyruvate  (cytosol)
   Genes: S9G_RS18175 and S9G_RS18175